One subsystem of AGORA2 Enterobacter nov ERR2221249, a genome-scale metabolic model of Enterobacter nov ERR2221249, version 2.01: 29 reactions and 32 genes.

1. (R)-2,3-Dihydroxy-3-methylpentanoate:NADP+ oxidoreductase, EC 1.1.1.86
   (R)-2,3-Dihydroxy-3-methylpentanoate + NADP+ ⇌ (R)-3-Hydroxy-3-methyl-2-oxopentanoate + H+ + NADPH  (cytosol)
   Genes: ERR2221249.contigs.RAST.CDS.1060

2. (S)-2-Aceto-2-hydroxybutanoate isomerase, EC 1.1.1.86, 5.4.99.3
   (S)-2-Aceto-2-hydroxybutanoate ⇌ (R)-3-Hydroxy-3-methyl-2-oxopentanoate  (cytosol)
   Genes: ERR2221249.contigs.RAST.CDS.1060

3. acyl-CoA dehydrogenase (Isobutiryl-CoA), EC 1.3.8.1
   2 isobutyryl-CoA(4-) + O2 → 2 2-Methylprop-2-enoyl-CoA + 2 H2O  (cytosol)
   Genes: ERR2221249.contigs.RAST.CDS.5943 or ERR2221249.contigs.RAST.CDS.5773

4. dihydroxy-acid dehydratase (2,3-dihydroxy-3-methylbutanoate), EC 4.2.1.9
   (R)-2,3-Dihydroxy-3-methylbutanoate → 3-methyl-2-oxobutanoate + H2O  (cytosol)
   Genes: ERR2221249.contigs.RAST.CDS.1063

5. 3-methyl-2-oxobutanoate synthase, EC 2.3.3.13, 4.1.3.12
   3-Carboxy-3-hydroxy-4-methylpentanoate + CoA + H+ ⇌ 3-methyl-2-oxobutanoate + Acetyl-CoA + H2O  (cytosol)
   Genes: ERR2221249.contigs.RAST.CDS.2228 or ERR2221249.contigs.RAST.CDS.2332

6. Valine Transaminase, EC 2.6.1.42, 2.6.1.6
   2-Oxoglutarate + L-valine ⇌ 3-methyl-2-oxobutanoate + L-glutamate  (cytosol)
   Genes: ERR2221249.contigs.RAST.CDS.1064 or ERR2221249.contigs.RAST.CDS.3641

7. Valine-pyruvate aminotransferase, reversible, EC 2.6.1.66
   Pyruvate + L-valine ⇌ 3-methyl-2-oxobutanoate + L-alanine  (cytosol)
   Genes: ERR2221249.contigs.RAST.CDS.4581

8. Isoleucine Transaminase, EC 2.6.1.42
   2-Oxoglutarate + L-isoleucine ⇌ 3-methyl-2-oxopentanoate + L-glutamate  (cytosol)
   Genes: ERR2221249.contigs.RAST.CDS.1064 or ERR2221249.contigs.RAST.CDS.3641

9. 2-oxoisovalerate dehydrogenase (acylating; 3-methyl-2-oxopentanoate), EC 1.2.1.25
   3-methyl-2-oxopentanoate + CoA + NAD+ → 2-methylbutanoyl-CoA(4-) + CO2 + NADH  (cytosol)

10. (S)-2-methylbutanoyl-CoA:oxygen 2,3-oxidoreductase, EC 1.3.8.1
   2 2-methylbutanoyl-CoA(4-) + O2 → 2 2-methylcrotonoyl-CoA(4-) + 2 H2O  (cytosol)
   Genes: ERR2221249.contigs.RAST.CDS.5773 or ERR2221249.contigs.RAST.CDS.5943

11. Leucine Transaminase, EC 2.6.1.42, 2.6.1.6, 2.6.1.67
   2-Oxoglutarate + L-leucine ⇌ 4-methyl-2-oxopentanoate + L-glutamate  (cytosol)
   Genes: ERR2221249.contigs.RAST.CDS.3641 or ERR2221249.contigs.RAST.CDS.1064

12. 2-oxoisovalerate dehydrogenase (acylating; 4-methyl-2-oxopentaoate), EC 1.2.1.25
   4-methyl-2-oxopentanoate + CoA + NAD+ ⇌ CO2 + Isovaleryl-CoA + NADH  (cytosol)

13. Dihydroxy-acid dehydratase (2,3-dihydroxy-3-methylpentanoate), EC 4.2.1.9
   (R)-2,3-Dihydroxy-3-methylpentanoate → 3-methyl-2-oxopentanoate + H2O  (cytosol)
   Genes: ERR2221249.contigs.RAST.CDS.1063

14. 3 hydroxyisobutyrate dehydrogenase, EC 1.1.1.31
   3-hydroxy-2-methylpropanoate + NAD+ → 2-methyl-3-oxopropanoate + H+ + NADH  (cytosol)
   Genes: ERR2221249.contigs.RAST.CDS.5198 or ERR2221249.contigs.RAST.CDS.986

15. methylmalonate-semialdehyde dehydrogenase, EC 1.2.1.27
   2-methyl-3-oxopropanoate + CoA + NAD+ → CO2 + NADH + Propanoyl-CoA  (cytosol)
   Genes: ERR2221249.contigs.RAST.CDS.3102 or ERR2221249.contigs.RAST.CDS.3148

16. 3-isopropylmalate dehydrogenase (EC 1.1.1.85)
   3-Carboxy-2-hydroxy-4-methylpentanoate + NAD+ ⇌ 3-Carboxy-4-methyl-2-oxopentanoate + H+ + NADH  (cytosol)
   Genes: ERR2221249.contigs.RAST.CDS.2229

17. 3-isopropylmalate dehydratase, EC 4.2.1.33
   3-Carboxy-2-hydroxy-4-methylpentanoate ⇌ 2-Isopropylmaleate + H2O  (cytosol)
   Genes: ERR2221249.contigs.RAST.CDS.2231 or ERR2221249.contigs.RAST.CDS.2230 or (ERR2221249.contigs.RAST.CDS.2230 and ERR2221249.contigs.RAST.CDS.2231)

18. 2-isopropylmalate hydratase, EC 4.2.1.33
   2-Isopropylmaleate + H2O ⇌ 3-Carboxy-3-hydroxy-4-methylpentanoate  (cytosol)
   Genes: ERR2221249.contigs.RAST.CDS.2231 or ERR2221249.contigs.RAST.CDS.2230 or (ERR2221249.contigs.RAST.CDS.2231 and ERR2221249.contigs.RAST.CDS.2230)

19. ketol-acid reductoisomerase (2,3-dihydroxy-3-methylbutanoate), EC 1.1.1.86
   (R)-2,3-Dihydroxy-3-methylbutanoate + NADP+ ⇌ (S)-2-Acetolactate + H+ + NADPH  (cytosol)
   Genes: ERR2221249.contigs.RAST.CDS.1060

20. 2-Acetolactate pyruvate-lyase (carboxylating), EC 2.2.1.6
   (S)-2-Acetolactate + Thiamine diphosphate ⇌ Hydroxy ethyl Thiamin diphosphate + Pyruvate  (cytosol)
   Genes: ((ERR2221249.contigs.RAST.CDS.1065 or ERR2221249.contigs.RAST.CDS.136 or ERR2221249.contigs.RAST.CDS.2225) and (ERR2221249.contigs.RAST.CDS.135 or ERR2221249.contigs.RAST.CDS.1066 or ERR2221249.contigs.RAST.CDS.2226)) or ERR2221249.contigs.RAST.CDS.5967

21. (S)-2-Aceto-2-hydroxybutanoate pyruvate-lyase (carboxylating), EC 2.2.1.6
   2-Oxobutanoate + Hydroxy ethyl Thiamin diphosphate ⇌ (S)-2-Aceto-2-hydroxybutanoate + Thiamine diphosphate  (cytosol)
   Genes: (ERR2221249.contigs.RAST.CDS.1065 or ERR2221249.contigs.RAST.CDS.2225 or ERR2221249.contigs.RAST.CDS.136) and (ERR2221249.contigs.RAST.CDS.2226 or ERR2221249.contigs.RAST.CDS.1066 or ERR2221249.contigs.RAST.CDS.135)

22. pyruvatethiamin diphosphate acetaldehydetransferase, EC 2.2.1.6
   H+ + Pyruvate + Thiamine diphosphate → CO2 + Hydroxy ethyl Thiamin diphosphate  (cytosol)
   Genes: ERR2221249.contigs.RAST.CDS.5210 or ((ERR2221249.contigs.RAST.CDS.2225 or ERR2221249.contigs.RAST.CDS.136 or ERR2221249.contigs.RAST.CDS.1065) and (ERR2221249.contigs.RAST.CDS.2226 or ERR2221249.contigs.RAST.CDS.135 or ERR2221249.contigs.RAST.CDS.1066)) or ERR2221249.contigs.RAST.CDS.5967 or ERR2221249.contigs.RAST.CDS.2190

23. Lipoamide synthase, EC 1.2.4.1
   S-Acetyldihydrolipoamide + Thiamine diphosphate → Hydroxy ethyl Thiamin diphosphate + lipoamide  (cytosol)
   Genes: ERR2221249.contigs.RAST.CDS.2190

24. (S)-2-Acetolactate isomerase, EC 5.4.99.3, 1.1.1.86
   (S)-2-Acetolactate ⇌ 2-Oxo-3-hydroxyisovalerate  (cytosol)
   Genes: ERR2221249.contigs.RAST.CDS.1060

25. ketol-acid reductoisomerase (2,3-dihydroxy-3-methylbutanoate), EC 1.1.1.86
   (R)-2,3-Dihydroxy-3-methylbutanoate + NADP+ ⇌ 2-Oxo-3-hydroxyisovalerate + H+ + NADPH  (cytosol)
   Genes: ERR2221249.contigs.RAST.CDS.1060

26. 2-Methylacetyl-CoA thiolase, EC 2.3.1.16
   2-methylacetoacetyl-CoA(4-) + CoA → Acetyl-CoA + Propanoyl-CoA  (cytosol)
   Genes: ERR2221249.contigs.RAST.CDS.5199 or ERR2221249.contigs.RAST.CDS.987 or ERR2221249.contigs.RAST.CDS.2612 or ERR2221249.contigs.RAST.CDS.679

27. Methylmalonyl Coenzyme A Decarboxylase, EC 4.1.1.9
   H+ + (S)-methylmalonyl-CoA(5-) → CO2 + Propanoyl-CoA  (cytosol)
   Genes: ERR2221249.contigs.RAST.CDS.1594 or ERR2221249.contigs.RAST.CDS.1712

28. methylmalonate-semialdehyde dehydrogenase (propanol), EC 1.2.1.27
   CoA + NAD+ + Propanal → H+ + NADH + Propanoyl-CoA  (cytosol)
   Genes: ERR2221249.contigs.RAST.CDS.2555

29. methylmalonate-semialdehyde dehydrogenase (malonic semialdehyde), EC 1.2.1.27
   CoA + 3-oxopropanoate + NAD+ → Acetyl-CoA + CO2 + NADH  (cytosol)
   Genes: ERR2221249.contigs.RAST.CDS.3148 or ERR2221249.contigs.RAST.CDS.3102

Genes: ERR2221249.contigs.RAST.CDS.1060, ERR2221249.contigs.RAST.CDS.2228, ERR2221249.contigs.RAST.CDS.2332, ERR2221249.contigs.RAST.CDS.1065, ERR2221249.contigs.RAST.CDS.2225, ERR2221249.contigs.RAST.CDS.136, ERR2221249.contigs.RAST.CDS.2226, ERR2221249.contigs.RAST.CDS.1066, ERR2221249.contigs.RAST.CDS.135, ERR2221249.contigs.RAST.CDS.5210, ERR2221249.contigs.RAST.CDS.5967, ERR2221249.contigs.RAST.CDS.2190, ERR2221249.contigs.RAST.CDS.5773, ERR2221249.contigs.RAST.CDS.5943, ERR2221249.contigs.RAST.CDS.1063, ERR2221249.contigs.RAST.CDS.5198, ERR2221249.contigs.RAST.CDS.986, ERR2221249.contigs.RAST.CDS.1064, ERR2221249.contigs.RAST.CDS.3641, ERR2221249.contigs.RAST.CDS.2229, ERR2221249.contigs.RAST.CDS.2231, ERR2221249.contigs.RAST.CDS.2230, ERR2221249.contigs.RAST.CDS.5199, ERR2221249.contigs.RAST.CDS.987, ERR2221249.contigs.RAST.CDS.2612, ERR2221249.contigs.RAST.CDS.679, ERR2221249.contigs.RAST.CDS.1594, ERR2221249.contigs.RAST.CDS.1712, ERR2221249.contigs.RAST.CDS.3102, ERR2221249.contigs.RAST.CDS.3148, ERR2221249.contigs.RAST.CDS.2555, ERR2221249.contigs.RAST.CDS.4581

Subsystem: Valine, leucine, and isoleucine metabolism